One subsystem of Alcanivorax-pacificus (paromita98/RECONSTRUCTION-OF-GENOME-SCALE-METABOLIC-MODEL), a genome-scale metabolic model of Isoalcanivorax pacificus: 42 reactions and 8 genes.

reaction | equation | compartment | EC | gene rule | PMID
ATP:D-glucose 6-phosphotransferase | ATP + D-Glucose -> H+ + ADP + D-glucose-6-phosphate | cytosol | 2.7.1.1, 2.7.1.2 | - | -
D-glucose-6-phosphate aldose-ketose-isomerase | D-glucose-6-phosphate <-> D-fructose-6-phosphate | cytosol | 5.3.1.9 | NZ_CP004387_1_2322326_2320737 | -
ATP:D-fructose-6-phosphate 1-phosphotransferase | ATP + D-fructose-6-phosphate -> H+ + ADP + D-fructose-1,6-bisphosphate | cytosol | 2.7.1.11 | - | -
D-fructose-1,6-bisphosphate D-glyceraldehyde-3-phosphate-lyase (glycerone-phosphate-forming) | D-fructose-1,6-bisphosphate <-> Glycerone-phosphate + Glyceraldehyde3-phosphate | cytosol | 4.1.2.13, 4.1.2.7 | - | -
D-glyceraldehyde-3-phosphate aldose-ketose-isomerase | Glyceraldehyde3-phosphate <-> Glycerone-phosphate | cytosol | 5.3.1.1 | NZ_CP004387_1_3704434_3703697 | -
Sedoheptulose 1,7-bisphosphate D-glyceraldehyde-3-phosphate-lyase | Sedoheptulose 1,7-bisphosphate <-> Glycerone-phosphate + D-Erythrose4-phosphate | cytosol | 4.1.2.13, 4.1.2.7 | - | -
D-Fructose 1-phosphate D-glyceraldehyde-3-phosphate-lyase | D-fructose-1-phosphate <-> Glycerone-phosphate + D-Glyceraldehyde | cytosol | 4.1.2.13, 4.1.2.7 | - | -
beta-D-fructose-1,6-bisphosphate D-glyceraldehyde-3-phosphate-lyase (glycerone-phosphate-forming) | 1,6-di-O-phosphonato-beta-D-fructofuranose <-> Glycerone-phosphate + Glyceraldehyde3-phosphate | cytosol | 4.1.2.13, 4.1.2.7 | - | -
D-Glyceraldehyde-3-phosphate:NAD+ oxidoreductase(phosphorylating) | Phosphate + NAD + Glyceraldehyde3-phosphate <-> H+ + NADH + 1,3-Bisphospho-D-glycerate | cytosol | 1.2.1.12 | NZ_CP004387_1_178389_179402 or NZ_CP004387_1_2243394_2241985 | -
ATP:3-phospho-D-glycerate 1-phosphotransferase | ATP + 3-Phosphoglycerate <-> ADP + 1,3-Bisphospho-D-glycerate | cytosol | 2.7.2.3 | NZ_CP004387_1_179544_180698 | -
CTP:D-fructose-6-phosphate 1-phosphotransferase | CTP + D-fructose-6-phosphate -> H+ + CDP + D-fructose-1,6-bisphosphate | cytosol | 2.7.1.11 | - | -
CTP:pyruvate 2-O-phosphotransferase | H+ + Phosphoenolpyruvate + CDP -> Pyruvate + CTP | cytosol | 2.7.1.40 | NZ_CP004387_1_3834205_3835647 | -
CTP:Sedoheptulose 7-phosphate 1-phosphotransferase | CTP + Sedoheptulose7-phosphate -> H+ + CDP + Sedoheptulose 1,7-bisphosphate | cytosol | 2.7.1.11 | - | -
CTP:D-Tagatose 6-phosphate 1-phosphotransferase | CTP + D-Tagatose 6-phosphate -> H+ + CDP + D-Tagatose 1,6-biphosphate | cytosol | 2.7.1.11 | - | -
CTP:D-fructose-6-phosphate 1-phosphotransferase | CTP + 6-O-phosphonato-beta-D-fructofuranose -> H+ + CDP + 1,6-di-O-phosphonato-beta-D-fructofuranose | cytosol | 2.7.1.11 | - | -
UTP:D-fructose-6-phosphate 1-phosphotransferase | UTP + D-fructose-6-phosphate -> H+ + UDP + D-fructose-1,6-bisphosphate | cytosol | 2.7.1.11 | - | -
ITP:D-fructose-6-phosphate 1-phosphotransferase | ITP + D-fructose-6-phosphate -> H+ + IDP + D-fructose-1,6-bisphosphate | cytosol | 2.7.1.11 | - | -
ITP:pyruvate 2-O-phosphotransferase | H+ + Phosphoenolpyruvate + IDP -> Pyruvate + ITP | cytosol | 2.7.1.40 | NZ_CP004387_1_3834205_3835647 | -
ITP:Sedoheptulose 7-phosphate 1-phosphotransferase | ITP + Sedoheptulose7-phosphate -> H+ + IDP + Sedoheptulose 1,7-bisphosphate | cytosol | 2.7.1.11 | - | -
ITP:D-Tagatose 6-phosphate 1-phosphotransferase | ITP + D-Tagatose 6-phosphate -> H+ + IDP + D-Tagatose 1,6-biphosphate | cytosol | 2.7.1.11 | - | -
ITP:D-fructose-6-phosphate 1-phosphotransferase | ITP + 6-O-phosphonato-beta-D-fructofuranose -> H+ + IDP + 1,6-di-O-phosphonato-beta-D-fructofuranose | cytosol | 2.7.1.11 | - | -
beta-D-Glucose 6-phosphate ketol-isomerase | beta-D-Glucose 6-phosphate <-> D-fructose-6-phosphate | cytosol | 5.3.1.9 | NZ_CP004387_1_2322326_2320737 | -
alpha-D-Glucose 6-phosphate ketol-isomerase | D-glucose-6-phosphate <-> beta-D-Glucose 6-phosphate | cytosol | 5.3.1.9 | NZ_CP004387_1_2322326_2320737 | -
2-phospho-D-glycerate hydro-lyase (phosphoenolpyruvate-forming) | 2-Phospho-D-glycerate <-> H2O + Phosphoenolpyruvate | cytosol | 4.2.1.11 | NZ_CP004387_1_2719934_2718657 | -
ATP:pyruvate 2-O-phosphotransferase | H+ + ADP + Phosphoenolpyruvate -> Pyruvate + ATP | cytosol | 2.7.1.40 | NZ_CP004387_1_3834205_3835647 | -
GTP:pyruvate 2-O-phosphotransferase | H+ + Phosphoenolpyruvate + GDP -> Pyruvate + GTP | cytosol | 2.7.1.40 | NZ_CP004387_1_3834205_3835647 | -
UTP:pyruvate 2-O-phosphotransferase | H+ + UDP + Phosphoenolpyruvate -> Pyruvate + UTP | cytosol | 2.7.1.40 | NZ_CP004387_1_3834205_3835647 | -
UTP:Sedoheptulose 7-phosphate 1-phosphotransferase | UTP + Sedoheptulose7-phosphate -> H+ + UDP + Sedoheptulose 1,7-bisphosphate | cytosol | 2.7.1.11 | - | -
UTP:D-Tagatose 6-phosphate 1-phosphotransferase | UTP + D-Tagatose 6-phosphate -> H+ + UDP + D-Tagatose 1,6-biphosphate | cytosol | 2.7.1.11 | - | -
UTP:D-fructose-6-phosphate 1-phosphotransferase | UTP + 6-O-phosphonato-beta-D-fructofuranose -> H+ + UDP + 1,6-di-O-phosphonato-beta-D-fructofuranose | cytosol | 2.7.1.11 | - | -
dATP:pyruvate 2-O-phosphotransferase | H+ + Phosphoenolpyruvate + dADP -> Pyruvate + dATP | cytosol | 2.7.1.40 | NZ_CP004387_1_3834205_3835647 | -
dGTP:pyruvate 2-O-phosphotransferase | H+ + Phosphoenolpyruvate + dGDP -> Pyruvate + dGTP | cytosol | 2.7.1.40 | NZ_CP004387_1_3834205_3835647 | -
NTP:pyruvate O2-phosphotransferase | H+ + Phosphoenolpyruvate + NDP -> Pyruvate + NTP | cytosol | 2.7.1.40 | NZ_CP004387_1_3834205_3835647 | -
2,3-bisphospho-D-glycerate 2-phosphohydrolase | H2O + DPG -> Phosphate + 2 H+ + 3-Phosphoglycerate | cytosol | 5.4.2.11, 3.1.3.13 | NZ_CP004387_1_2409126_2409860 | -
2-Phospho-D-glycerate 2,3-phosphomutase | 2-Phospho-D-glycerate <-> 3-Phosphoglycerate | cytosol | 5.4.2.11, 3.1.3.13 | NZ_CP004387_1_2409126_2409860 | -
ATP:beta-D-glucose 6-phosphotransferase | ATP + beta-D-Glucose -> H+ + ADP + beta-D-Glucose 6-phosphate | cytosol | 2.7.1.1, 2.7.1.2 | - | -
ATP:Sedoheptulose 7-phosphate 1-phosphotransferase | ATP + Sedoheptulose7-phosphate -> H+ + ADP + Sedoheptulose 1,7-bisphosphate | cytosol | 2.7.1.11 | - | -
ATP:D-tagatose-6-phosphate 1-phosphotransferase | ATP + D-Tagatose 6-phosphate -> H+ + ADP + D-Tagatose 1,6-biphosphate | cytosol | 2.7.1.11 | - | -
3-Phospho-D-erythronate hydro-lyase | 3-Phospho-D-erythronate <-> H2O + Phosphoenol-4-deoxy-3-tetrulosonate | cytosol | 4.2.1.11 | NZ_CP004387_1_2719934_2718657 | -
ATP:alpha-D-glucose 6-phosphotransferase | ATP + ALPHA-D-GLUCOSE -> H+ + ADP + 6-O-phosphonato-alpha-D-glucopyranose | cytosol | 2.7.1.1, 2.7.1.2 | - | -
alpha-D-Glucose 6-phosphate ketol-isomerase | 6-O-phosphonato-alpha-D-glucopyranose <-> 6-O-phosphonato-beta-D-fructofuranose | cytosol | 5.3.1.9 | NZ_CP004387_1_2322326_2320737 | -
ATP:D-fructose-6-phosphate 1-phosphotransferase | ATP + 6-O-phosphonato-beta-D-fructofuranose -> H+ + ADP + 1,6-di-O-phosphonato-beta-D-fructofuranose | cytosol | 2.7.1.11 | - | -

Subsystem: glycolysis III (from glucose)